One subsystem of AGORA2 Salmonella enterica subsp enterica serovar Heidelberg str SL486, a genome-scale metabolic model of Salmonella enterica subsp enterica serovar Heidelberg str SL486, version 2.01: 27 reactions and 30 genes.

1. 4-amino-4-deoxychorismate synthase, EC 2.6.1.85
   chorismate + L-glutamine -> 4-amino-4-deoxychorismate + L-glutamate  (cytosol)
   Genes: SEHB_RS06980 or SEHB_RS05765 or SEHB_RS06250

2. 4-aminobenzoate synthase, EC 4.1.3.38
   4-amino-4-deoxychorismate -> 4-Aminobenzoate + H+ + Pyruvate  (cytosol)
   Genes: WP_000478658.1 or SEHB_RS18245

3. dihydropteroate synthase, EC 2.5.1.15
   2-Amino-4-hydroxy-6-hydroxymethyl-7,8-dihydropteridine + 4-Aminobenzoate -> Dihydropteroate + H2O  (cytosol)
   Genes: (SEHB_RS13420 or WP_000764711.1) or WP_000445204.1

4. dihydrofolate synthase, EC 6.3.2.12
   ATP + Dihydropteroate + L-glutamate -> ADP + 7,8-Dihydrofolate + H+ + phosphate  (cytosol)
   Genes: SEHB_RS10680 and SEHB_RS10680

5. dihydrofolate reductase, EC 1.5.1.3
   7,8-Dihydrofolate + NADP+ <-> Folate + NADPH  (cytosol)
   Genes: WP_000624379.1 or SEHB_RS15085

6. Dihydrofolate Reductase, EC 1.5.1.3
   7,8-Dihydrofolate + H+ + NADPH <-> NADP+ + 5,6,7,8-Tetrahydrofolate  (cytosol)
   Genes: WP_000624379.1 or SEHB_RS15085

7. 5-Formyltetrahydrofolate:L-glutamate N-formiminotransferase
   5-formyltetrahydrofolate(2-) + L-glutamate <-> H+ + N-Formyl-L-glutamate + 5,6,7,8-Tetrahydrofolate  (cytosol)
   Genes: SEHB_RS22405 or WP_001285165.1

8. TetrahydrofolateL-glutamate gamma-ligase (ADP-forming), EC 6.3.2.17
   ATP + L-glutamate + 5,6,7,8-Tetrahydrofolate -> ADP + H+ + phosphate + Tetrahydrofolyl-[Glu](2)  (cytosol)
   Genes: SEHB_RS10680 and SEHB_RS10680

9. Glutamate formiminotransferase (EC 2.1.2.5) @ Glutamate formyltransferase
   5-Formiminotetrahydrofolate + L-glutamate <-> N-Formimidoyl-L-glutamate + H+ + 5,6,7,8-Tetrahydrofolate  (cytosol)
   Genes: WP_001285165.1 or SEHB_RS22405

10. Glycine Cleavage System, EC 2.1.2.10
   Glycine + NAD+ + 5,6,7,8-Tetrahydrofolate -> CO2 + 5,10-Methylenetetrahydrofolate + NADH + Ammonium  (cytosol)
   Genes: WP_001266937.1 or WP_000972962.1 or (SEHB_RS14085 or WP_001028594.1)

11. methylenetetrahydrofolate reductase NADPH2, EC 1.5.1.20
   5-Methyltetrahydrofolate + NADP+ <-> 2 H+ + 5,10-Methylenetetrahydrofolate + NADPH  (cytosol)
   Genes: WP_000007505.1 or SEHB_RS17670

12. Methylenetetrahydrofolate Dehydrogenase (NADP), EC 1.5.1.5
   5,10-Methylenetetrahydrofolate + NADP+ <-> 5,10-Methenyltetrahydrofolate + NADPH  (cytosol)
   Genes: SEHB_RS01745 and SEHB_RS01745

13. aminomethyltransferase
   5-formyltetrahydrofolate(2-) + H+ <-> H2O + 5,10-Methenyltetrahydrofolate  (cytosol)
   Genes: SEHB_RS14085 or WP_001028594.1

14. Methenyltetrahydrofolate Cyclohydrolase, EC 3.5.4.9
   H2O + 5,10-Methenyltetrahydrofolate <-> 10-Formyltetrahydrofolate + H+  (cytosol)
   Genes: SEHB_RS01745 and SEHB_RS01745

15. Folylpolyglutamate Synthetase (10Fthf), EC 6.3.2.17
   10-Formyltetrahydrofolate + ATP + 4 L-glutamate -> 10-formyltetrahydrofolate-[Glu](5) + ADP + 3 H2O + H+ + phosphate  (cytosol)
   Genes: SEHB_RS10680 and SEHB_RS10680

16. formyltetrahydrofolate deformylase, EC 3.5.1.10
   10-Formyltetrahydrofolate + H2O -> Formate + H+ + 5,6,7,8-Tetrahydrofolate  (cytosol)
   Genes: WP_001191156.1 or SEHB_RS05920

17. rxn03005
   N2-Formyl-N1-(5-phospho-D-ribosyl)glycinamide + 2 H+ + 5,6,7,8-Tetrahydrofolate <-> N1-(5-Phospho-D-ribosyl)glycinamide + H2O + 5,10-Methenyltetrahydrofolate  (cytosol)
   Genes: WP_001028594.1 or SEHB_RS14085

18. dihydropteroate synthase, EC 2.5.1.15
   2-Amino-4-hydroxy-6-hydroxymethyl-7,8-dihydropteridine diphosphate + 4-Aminobenzoate -> Dihydropteroate + Diphosphate  (cytosol)
   Genes: (WP_000764711.1 or SEHB_RS13420) or WP_000445204.1

19. alkaline phosphatase (Dihydroneopterin), EC 3.1.3.1
   7,8-dihydroneopterin 3-triphosphate(4-) + 3 H2O -> Dihydroneopterin + 2 H+ + 3 phosphate  (cytosol)

20. dihydroneopterin aldolase, EC 4.1.2.25
   Dihydroneopterin -> 2-Amino-4-hydroxy-6-hydroxymethyl-7,8-dihydropteridine + glycolaldehyde  (cytosol)
   Genes: SEHB_RS13015

21. 2-amino-4-hydroxy-6-hydroxymethyldihydropteridine diphosphokinase, EC 2.7.6.3
   2-Amino-4-hydroxy-6-hydroxymethyl-7,8-dihydropteridine + ATP -> 2-Amino-4-hydroxy-6-hydroxymethyl-7,8-dihydropteridine diphosphate + AMP + H+  (cytosol)
   Genes: SEHB_RS14530

22. Meso-diaminopimelate D-dehydrogenase, EC 1.4.1.16
   meso-2,6-Diaminoheptanedioate + H2O + NADP+ <-> H+ + L-2-Amino-6-oxopimelate + NADPH + Ammonium  (cytosol)
   Genes: WP_000372865.1 or WP_001526439.1

23. 5-Formethyltetrahydrofolate Cyclo-Ligase, EC 6.3.3.2
   5-formyltetrahydrofolate(2-) + ATP -> ADP + 5,10-Methenyltetrahydrofolate + phosphate  (cytosol)
   Genes: (SEHB_RS12275 or WP_001531806.1) or WP_001263750.1

24. GTP 7, 8-8, 9-Dihydrolase, EC 3.5.4.16
   GTP + H2O -> Formamidopyrimidine nucleoside triphosphate  (cytosol)
   Genes: SEHB_RS09815

25. Formamidopyrimidine Nucleoside Triphosphate 7, 8-8, 9-Dihydrolase, EC 3.5.4.16
   Formamidopyrimidine nucleoside triphosphate + H2O -> 2,5-Diaminopyrimidine nucleoside triphosphate + Formate + H+  (cytosol)
   Genes: SEHB_RS09815

26. GTP 7, 8-8, 9-Dihydrolase, EC 3.5.4.16
   2,5-Diaminopyrimidine nucleoside triphosphate -> 2,5-Diamino-6-(5-triphosphoryl-3,4-trihydroxy-2-oxopentyl)- amino-4-oxopyrimidine  (cytosol)
   Genes: SEHB_RS09815

27. 2-Amino-4-Hydroxy-6- (Erythro-1, 2, 3-Trihydroxypropyl) Dihydropteridine Triphosphate 7, 8-8, 9-Dihydrolase, EC 3.5.4.16
   7,8-dihydroneopterin 3-triphosphate(4-) + H2O -> 2,5-Diamino-6-(5-triphosphoryl-3,4-trihydroxy-2-oxopentyl)- amino-4-oxopyrimidine  (cytosol)
   Genes: SEHB_RS09815

Subsystem: Folate metabolism